# Degradation of aromatic compounds - Mycobacterium tuberculosis CCDC5079
KEGG pathway mtur01220
Organism: Mycobacterium tuberculosis CCDC5079 (Prokaryotes > Bacteria > Actinomycetota > Mycobacterium)
Projected from a reference pathway through KEGG orthologs, so not all of it need apply to this organism.
Class: Pathway map

Microorganisms are known to be capable of degrading diverse chemical substances including man-made chemicals in the environment that are mostly aromatic compounds. This diagram illustrates combination patterns of reaction modules for biodegradation of aromatic compounds, consisting of three main types of ring dihydroxylation modules, followed by meta- or ortho-cleavage modules, together with an optional preprocessing module for converting methyl group to carboxyl group on the aromatic ring.

Reactions:
* 2-Hydroxy-2,4-pentadienoate => 4-Hydroxy-2-oxopentanoate. 2-Hydroxy-2,4-pentadienoate + H2O <=> 4-Hydroxy-2-oxopentanoate (R02601, EC 4.2.1.80). Catalysed by 2-keto-4-pentenoate hydratase: mhpD (CFBS_3752).
* 4-Hydroxy-2-oxopentanoate => Pyruvate + Acetaldehyde. Acetaldehyde + Pyruvate <=> 4-Hydroxy-2-oxopentanoate (R00750, EC 4.1.3.39). Catalysed by 4-hydroxy 2-oxovalerate aldolase: CFBS_3686, CFBS_3750.
* Acetaldehyde => Acetyl-CoA. Acetaldehyde + CoA + NAD+ <=> Acetyl-CoA + NADH + H+ (R00228, EC 1.2.1.10). Catalysed by acetaldehyde dehydrogenase: CFBS_3751.
* trans-Cinnamate => cis-3-(3-Carboxyethenyl)-3,5-cyclohexadiene-1,2-diol. trans-Cinnamate + Oxygen + NADH + H+ <=> cis-3-(3-Carboxyethenyl)-3,5-cyclohexadiene-1,2-diol + NAD+ (R06783, EC 1.14.12.19). Catalysed by 3-phenylpropionate/trans-cinnamate dioxygenase ferredoxin reductase component: CFBS_1961.
* 2-Carboxy-2,5-dihydro-5-oxofuran-2-acetate => 2-Oxo-2,3-dihydrofuran-5-acetate. 2-Carboxy-2,5-dihydro-5-oxofuran-2-acetate <=> 2-Oxo-2,3-dihydrofuran-5-acetate + CO2 (R03470, EC 4.1.1.44). Catalysed by 4-carboxymuconolactone decarboxylase: cmd (CFBS_0810).
* 3,4-Dihydroxy-9,10-secoandrosta-1,3,5(10)-triene-9,17-dione => 3-Hydroxy-5,9,17-trioxo-4,5:9,10-disecoandrosta-1(10),2-dien-4-oate. 3,4-Dihydroxy-9,10-secoandrosta-1,3,5(10)-triene-9,17-dione + Oxygen <=> 3-Hydroxy-5,9,17-trioxo-4,5:9,10-disecoandrosta-1(10),2-dien-4-oate (R04597, EC 1.13.11.25). Catalysed by 3,4-dihydroxy-9,10-secoandrosta-1,3,5(10)-triene-9,17-dione 4,5-dioxygenase: bphC (CFBS_3785).
* 3-Hydroxy-5,9,17-trioxo-4,5:9,10-disecoandrosta-1(10),2-dien-4-oate => 3-[(3aS,4S,7aS)-7a-Methyl-1,5-dioxo-octahydro-1H-inden-4-yl]propanoate. 3-Hydroxy-5,9,17-trioxo-4,5:9,10-disecoandrosta-1(10),2-dien-4-oate + H2O <=> 3-[(3aS,4S,7aS)-7a-Methyl-1,5-dioxo-octahydro-1H-inden-4-yl]propanoate + (2Z,4Z)-2-Hydroxyhexa-2,4-dienoate (R09883, EC 3.7.1.17). Catalysed by 4,5:9,10-diseco-3-hydroxy-5,9,17-trioxoandrosta-1(10),2-diene-4-oate hydrolase: bphD (CFBS_3786).
* Phenylpropanoate => cis-3-(Carboxy-ethyl)-3,5-cyclo-hexadiene-1,2-diol. Phenylpropanoate + Oxygen + NADH + H+ <=> cis-3-(Carboxy-ethyl)-3,5-cyclo-hexadiene-1,2-diol + NAD+ (R06782, EC 1.14.12.19). Catalysed by 3-phenylpropionate/trans-cinnamate dioxygenase ferredoxin reductase component: CFBS_1961.
* 1-Hydroxymethylnaphthalene => 1-Naphthaldehyde. 1-Hydroxymethylnaphthalene + NAD+ <=> 1-Naphthaldehyde + NADH + H+ (R06917, EC 1.1.1.1). Catalysed by S-(hydroxymethyl)glutathione dehydrogenase / alcohol dehydrogenase: adhB (CFBS_0800); alcohol dehydrogenase, propanol-preferring: adhA (CFBS_1954).
* (2-Naphthyl)methanol => 2-Naphthaldehyde. (2-Naphthyl)methanol + NAD+ <=> 2-Naphthaldehyde + NADH + H+ (R06927, EC 1.1.1.1). Catalysed by S-(hydroxymethyl)glutathione dehydrogenase / alcohol dehydrogenase: adhB; alcohol dehydrogenase, propanol-preferring: adhA.
